Glycine, serine and threonine metabolism - Alteromonas mediterranea U7
KEGG pathway amae00260
Organism: Alteromonas mediterranea U7 (Prokaryotes > Bacteria > other Gammaproteobacteria > Alteromonas)
The steps and any description are KEGG's general ones. This genome's genes are matched to them by orthology.
Class: Metabolism > Amino acid metabolism

[Threonine biosynthesis, aspartate => homoserine => threonine (module M00018, complete in this genome)]
(1) L-Aspartate => 4-Phospho-L-aspartate. ATP + L-Aspartate <=> ADP + 4-Phospho-L-aspartate (R00480, EC 2.7.2.4). Catalysed by aspartate kinase: I876_03770; bifunctional aspartokinase / homoserine dehydrogenase 1: thrA (I876_15015).
(2) 4-Phospho-L-aspartate => L-Aspartate 4-semialdehyde. L-Aspartate 4-semialdehyde + Orthophosphate + NADP+ <=> 4-Phospho-L-aspartate + NADPH + H+ (R02291, EC 1.2.1.11). Catalysed by aspartate-semialdehyde dehydrogenase: I876_06550.
(3) L-Aspartate 4-semialdehyde <=> L-Homoserine. L-Homoserine + NAD+ <=> L-Aspartate 4-semialdehyde + NADH + H+ (R01773, EC 1.1.1.3). Catalysed by bifunctional aspartokinase / homoserine dehydrogenase 1: thrA. Alternatively: L-Homoserine + NADP+ <=> L-Aspartate 4-semialdehyde + NADPH + H+ (R01775, EC 1.1.1.3). Catalysed by bifunctional aspartokinase / homoserine dehydrogenase 1: thrA.
(4) L-Homoserine => O-Phospho-L-homoserine. ATP + L-Homoserine <=> ADP + O-Phospho-L-homoserine (R01771, EC 2.7.1.39). Catalysed by homoserine kinase: I876_15010.
(5) O-Phospho-L-homoserine => L-Threonine. O-Phospho-L-homoserine + H2O <=> L-Threonine + Orthophosphate (R01466, EC 4.2.3.1). Catalysed by threonine synthase: I876_15005.

[Serine biosynthesis, glycerate-3P => serine (module M00020, complete in this genome)]
(1) 3-Phospho-D-glycerate <=> 3-Phosphonooxypyruvate. 3-Phospho-D-glycerate + NAD+ <=> 3-Phosphonooxypyruvate + NADH + H+ (R01513, EC 1.1.1.95). Catalysed by D-3-phosphoglycerate dehydrogenase / 2-oxoglutarate reductase: I876_14525.
(2) 3-Phosphonooxypyruvate <=> O-Phospho-L-serine. O-Phospho-L-serine + 2-Oxoglutarate <=> 3-Phosphonooxypyruvate + L-Glutamate (R04173, EC 2.6.1.52). Catalysed by phosphoserine aminotransferase: I876_10810.
(3) O-Phospho-L-serine => L-Serine. O-Phospho-L-serine + H2O <=> L-Serine + Orthophosphate (R00582, EC 3.1.3.3). Catalysed by phosphoserine phosphatase: I876_13000.

[Betaine biosynthesis, choline => betaine (module M00555, complete in this genome)]
(1) Choline => Betaine aldehyde. Choline + Acceptor <=> Betaine aldehyde + Reduced acceptor (R01025, EC 1.1.99.1). Catalysed by choline dehydrogenase: I876_13945.
(2) Betaine aldehyde => Betaine. Betaine aldehyde + NAD+ + H2O <=> Betaine + NADH + 2 H+ (R02565, EC 1.2.1.8). Catalysed by betaine-aldehyde dehydrogenase: I876_13940. Alternatively: Betaine aldehyde + NADP+ + H2O <=> Betaine + NADPH + 2 H+ (R02566, EC 1.2.1.8). Catalysed by betaine-aldehyde dehydrogenase: I876_13940.

[Further reactions]
* Glycine <=> L-Serine. 5,10-Methylenetetrahydrofolate + Glycine + H2O <=> Tetrahydrofolate + L-Serine (R00945, EC 2.1.2.1). Catalysed by glycine hydroxymethyltransferase: glyA (I876_12970).
* L-Serine => Pyruvate. L-Serine <=> Pyruvate + Ammonia (R00220, EC 4.3.1.17, 4.3.1.19). Catalysed by L-serine dehydratase: I876_10060; threonine dehydratase: I876_19170.
* Dihydrolipoylprotein => Lipoylprotein. Dihydrolipoylprotein + NAD+ <=> Lipoylprotein + NADH + H+ (R03815, EC 1.8.1.4). Catalysed by dihydrolipoyl dehydrogenase: I876_14575.
* Glycine <=> L-2-Amino-3-oxobutanoic acid. Acetyl-CoA + Glycine <=> CoA + L-2-Amino-3-oxobutanoic acid (R00371, EC 2.3.1.29). Catalysed by glycine C-acetyltransferase: I876_00315.
* Glycine <=> Glyoxylate. Glycine + 2-Oxoglutarate <=> Glyoxylate + L-Glutamate (R00372, EC 2.6.1.44). Catalysed by alanine-glyoxylate transaminase / serine-glyoxylate transaminase / serine-pyruvate transaminase: I876_10130.
* L-Threonine => 2-Oxobutanoate. L-Threonine <=> 2-Oxobutanoate + Ammonia (R00996, EC 4.3.1.19). Catalysed by threonine dehydratase: I876_19170.
* L-Threonine => L-2-Amino-3-oxobutanoic acid. L-Threonine + NAD+ <=> L-2-Amino-3-oxobutanoic acid + NADH + H+ (R01465, EC 1.1.1.103). Catalysed by threonine 3-dehydrogenase: tdh (I876_00320).
* L-Serine <=> Hydroxypyruvate. L-Serine + Pyruvate <=> Hydroxypyruvate + L-Alanine (R00585, EC 2.6.1.51). Catalysed by alanine-glyoxylate transaminase / serine-glyoxylate transaminase / serine-pyruvate transaminase: I876_10130.
* L-Serine <=> Glycine. L-Serine + Glyoxylate <=> Hydroxypyruvate + Glycine (R00588, EC 2.6.1.45). Catalysed by alanine-glyoxylate transaminase / serine-glyoxylate transaminase / serine-pyruvate transaminase: I876_10130.
* L-Serine <=> D-Serine (R00589, EC 5.1.1.10). Catalysed by amino-acid racemase: I876_19080.
* L-Serine => Phosphatidylserine. CDP-diacylglycerol + L-Serine <=> CMP + Phosphatidylserine (R01800, EC 2.7.8.8). Catalysed by CDP-diacylglycerol---serine O-phosphatidyltransferase: I876_12820.
* L-Serine => L-Tryptophan. L-Serine + Indoleglycerol phosphate <=> L-Tryptophan + D-Glyceraldehyde 3-phosphate + H2O (R02722, EC 4.2.1.20). Catalysed by tryptophan synthase alpha chain: I876_06870; tryptophan synthase beta chain: I876_06875.
* D-Glycerate <=> Hydroxypyruvate. D-Glycerate + NAD+ <=> Hydroxypyruvate + NADH + H+ (R01388, EC 1.1.1.29). Catalysed by glycerate dehydrogenase: I876_19240.
* D-Glycerate => 3-Phospho-D-glycerate. ATP + D-Glycerate <=> ADP + 3-Phospho-D-glycerate (R01514, EC 2.7.1.31). Catalysed by D-glycerate 3-kinase: I876_10970.
* D-Glycerate => 2-Phospho-D-glycerate. D-Glycerate + ATP <=> 2-Phospho-D-glycerate + ADP (R08572, EC 2.7.1.165). Catalysed by glycerate 2-kinase: I876_15250.
* 2-Phospho-D-glycerate <=> 3-Phospho-D-glycerate (R01518, EC 5.4.2.11). Catalysed by 2,3-bisphosphoglycerate-dependent phosphoglycerate mutase: I876_02130.

[Modules complete in this genome]
* Serine biosynthesis, glycerate-3P => serine (M00020)
* Threonine biosynthesis, aspartate => homoserine => threonine (M00018)
* Betaine biosynthesis, choline => betaine (M00555)
